Metabolic pathways - Micromonospora endophytica (part 5 of 8)
KEGG pathway meno01100
Organism: Micromonospora endophytica (Prokaryotes > Bacteria > Actinomycetota > Micromonospora)
Projected from a reference pathway through KEGG orthologs, so not all of it need apply to this organism.
Only part of this genome's gene assignments is listed here.

UDP-L-FucNAc biosynthesis, UDP-GlcNAc => UDP-L-FucNAc (module M00923, partly present):
Step 1: UDP-N-acetyl-alpha-D-glucosamine <=> UDP-2-acetamido-2,6-dideoxy-beta-L-arabino-hexos-4-ulose. UDP-N-acetyl-alpha-D-glucosamine <=> UDP-2-acetamido-2,6-dideoxy-beta-L-arabino-hexos-4-ulose + H2O (R09697, EC 4.2.1.115). Catalysed by UDP-N-acetylglucosamine 4,6-dehydratase: fnlA (Jiend_08490), rkpL (Jiend_09170).
Step 2: UDP-2-acetamido-2,6-dideoxy-beta-L-arabino-hexos-4-ulose <=> UDP-2-acetamido-2,6-dideoxy-beta-L-lyxo-4-hexulose. Reaction R12553.
Step 3: UDP-2-acetamido-2,6-dideoxy-beta-L-lyxo-4-hexulose <=> UDP-2-acetamido-2,6-dideoxy-beta-L-talose. Reaction R12552.
Step 4: UDP-2-acetamido-2,6-dideoxy-beta-L-talose <=> UDP-N-acetyl-beta-L-fucosamine (R10676, EC 5.1.3.28). Catalysed by UDP-N-acetyl-L-fucosamine synthase: rffE (Jiend_08610).

Zeaxanthin biosynthesis, lycopene => beta-carotene => zeaxanthin (module M01045, partly present):
Step 1: Lycopene <=> gamma-Carotene (R05341, EC 5.5.1.19). Catalysed by lycopene beta-cyclase: Jiend_61320.
Step 2: gamma-Carotene <=> beta-Carotene (R03824, EC 5.5.1.19). Catalysed by lycopene beta-cyclase: Jiend_61320.
Step 3: beta-Carotene => beta-Cryptoxanthin. Reaction R07558.
Step 4: beta-Cryptoxanthin => Zeaxanthin. Reaction R07559.

Further reactions:
  Acetoacetyl-[acp] <=> (3R)-3-Hydroxybutanoyl-[acyl-carrier protein]. (3R)-3-Hydroxybutanoyl-[acyl-carrier protein] + NADP+ <=> Acetoacetyl-[acp] + NADPH + H+ (R04533, EC 1.1.1.100). Catalysed by 3-oxoacyl-[acyl-carrier protein] reductase: Jiend_09130, Jiend_15410, Jiend_21610, fabG_1 (Jiend_26680), Jiend_39210, Jiend_47800, Jiend_51410.
  Butyryl-[acp] + Malonyl-[acyl-carrier protein] <=> 3-Oxohexanoyl-[acp]. Butyryl-[acp] + Malonyl-[acyl-carrier protein] <=> 3-Oxohexanoyl-[acp] + CO2 + Acyl-carrier protein (R04952, EC 2.3.1.179). Catalysed by 3-oxoacyl-[acyl-carrier-protein] synthase II: fabF_2.
  3-Oxohexanoyl-[acp] <=> (3R)-3-Hydroxyhexanoyl-[acyl-carrier protein]. (3R)-3-Hydroxyhexanoyl-[acyl-carrier protein] + NADP+ <=> 3-Oxohexanoyl-[acp] + NADPH + H+ (R04953, EC 1.1.1.100). Catalysed by 3-oxoacyl-[acyl-carrier protein] reductase: Jiend_09130, Jiend_15410, Jiend_21610, fabG_1, Jiend_39210, Jiend_47800, Jiend_51410.
  Hexanoyl-[acp] + Malonyl-[acyl-carrier protein] <=> 3-Oxooctanoyl-[acp]. Hexanoyl-[acp] + Malonyl-[acyl-carrier protein] <=> 3-Oxooctanoyl-[acp] + CO2 + Acyl-carrier protein (R04957, EC 2.3.1.179). Catalysed by 3-oxoacyl-[acyl-carrier-protein] synthase II: fabF_2.
  3-Oxooctanoyl-[acp] <=> (3R)-3-Hydroxyoctanoyl-[acyl-carrier protein]. (3R)-3-Hydroxyoctanoyl-[acyl-carrier protein] + NADP+ <=> 3-Oxooctanoyl-[acp] + NADPH + H+ (R04536, EC 1.1.1.100). Catalysed by 3-oxoacyl-[acyl-carrier protein] reductase: Jiend_09130, Jiend_15410, Jiend_21610, fabG_1, Jiend_39210, Jiend_47800, Jiend_51410.
  Octanoyl-[acp] + Malonyl-[acyl-carrier protein] <=> 3-Oxodecanoyl-[acp]. Octanoyl-[acp] + Malonyl-[acyl-carrier protein] <=> 3-Oxodecanoyl-[acp] + CO2 + Acyl-carrier protein (R04960, EC 2.3.1.179). Catalysed by 3-oxoacyl-[acyl-carrier-protein] synthase II: fabF_2.
  3-Oxodecanoyl-[acp] <=> (3R)-3-Hydroxydecanoyl-[acyl-carrier protein]. (3R)-3-Hydroxydecanoyl-[acyl-carrier protein] + NADP+ <=> 3-Oxodecanoyl-[acp] + NADPH (R04534, EC 1.1.1.100). Catalysed by 3-oxoacyl-[acyl-carrier protein] reductase: Jiend_09130, Jiend_15410, Jiend_21610, fabG_1, Jiend_39210, Jiend_47800, Jiend_51410.
  Decanoyl-[acp] + Malonyl-[acyl-carrier protein] <=> 3-Oxododecanoyl-[acp]. Decanoyl-[acp] + Malonyl-[acyl-carrier protein] <=> 3-Oxododecanoyl-[acp] + CO2 + Acyl-carrier protein (R04963, EC 2.3.1.179). Catalysed by 3-oxoacyl-[acyl-carrier-protein] synthase II: fabF_2.
  3-Oxododecanoyl-[acp] <=> (3R)-3-Hydroxydodecanoyl-[acyl-carrier protein]. (3R)-3-Hydroxydodecanoyl-[acyl-carrier protein] + NADP+ <=> 3-Oxododecanoyl-[acp] + NADPH + H+ (R04964, EC 1.1.1.100). Catalysed by 3-oxoacyl-[acyl-carrier protein] reductase: Jiend_09130, Jiend_15410, Jiend_21610, fabG_1, Jiend_39210, Jiend_47800, Jiend_51410.
  Dodecanoyl-[acyl-carrier protein] + Malonyl-[acyl-carrier protein] <=> 3-Oxotetradecanoyl-[acp]. Dodecanoyl-[acyl-carrier protein] + Malonyl-[acyl-carrier protein] <=> 3-Oxotetradecanoyl-[acp] + CO2 + Acyl-carrier protein (R04726, EC 2.3.1.179). Catalysed by 3-oxoacyl-[acyl-carrier-protein] synthase II: fabF_2.
  3-Oxotetradecanoyl-[acp] <=> (3R)-3-Hydroxytetradecanoyl-[acyl-carrier protein]. (3R)-3-Hydroxytetradecanoyl-[acyl-carrier protein] + NADP+ <=> 3-Oxotetradecanoyl-[acp] + NADPH + H+ (R04566, EC 1.1.1.100). Catalysed by 3-oxoacyl-[acyl-carrier protein] reductase: Jiend_09130, Jiend_15410, Jiend_21610, fabG_1, Jiend_39210, Jiend_47800, Jiend_51410.
  Tetradecanoyl-[acp] + Malonyl-[acyl-carrier protein] <=> 3-Oxohexadecanoyl-[acp]. Tetradecanoyl-[acp] + Malonyl-[acyl-carrier protein] <=> 3-Oxohexadecanoyl-[acp] + CO2 + Acyl-carrier protein (R04968, EC 2.3.1.179). Catalysed by 3-oxoacyl-[acyl-carrier-protein] synthase II: fabF_2.
  3-Oxohexadecanoyl-[acp] <=> (3R)-3-Hydroxypalmitoyl-[acyl-carrier protein]. (3R)-3-Hydroxypalmitoyl-[acyl-carrier protein] + NADP+ <=> 3-Oxohexadecanoyl-[acp] + NADPH + H+ (R04543, EC 1.1.1.100). Catalysed by 3-oxoacyl-[acyl-carrier protein] reductase: Jiend_09130, Jiend_15410, Jiend_21610, fabG_1, Jiend_39210, Jiend_47800, Jiend_51410.
  (25R)-3alpha,7alpha,12alpha-Trihydroxy-5beta-cholestan-26-oyl-CoA <=> (25S)-3alpha,7alpha,12alpha-Trihydroxy-5beta-cholestan-26-oyl-CoA (R08734, EC 5.1.99.4). Catalysed by alpha-methylacyl-CoA racemase: Jiend_00750.
  (25R)-3alpha,7alpha-Dihydroxy-5beta-cholestanoyl-CoA <=> (25S)-3alpha,7alpha-Dihydroxy-5beta-cholestanoyl-CoA (R08739, EC 5.1.99.4). Catalysed by alpha-methylacyl-CoA racemase: Jiend_00750.
  3-Oxopropanoate <=> 3-Hydroxypropanoate. 3-Hydroxypropanoate + NADP+ <=> 3-Oxopropanoate + NADPH + H+ (R09289, EC 1.1.1.-). Catalysed by 3-hydroxypropanoate dehydrogenase: Jiend_10400.
  3-Hydroxypropionyl-CoA <=> Propenoyl-CoA. 3-Hydroxypropionyl-CoA <=> Propenoyl-CoA + H2O (R03045, EC 4.2.1.17). Catalysed by enoyl-CoA hydratase: paaG_1.
  Propanoyl-CoA <=> (S)-Methylmalonyl-CoA. ATP + Propanoyl-CoA + HCO3- <=> ADP + Orthophosphate + (S)-Methylmalonyl-CoA (R01859, EC 6.4.1.3). Catalysed by acetyl-CoA/propionyl-CoA/long-chain acyl-CoA carboxylase, biotin carboxylase, biotin carboxyl carrier protein: Jiend_20230; propionyl-CoA/long-chain acyl-CoA carboxylase carboxyl transferase subunit: Jiend_20070.
  (S)-Methylmalonyl-CoA <=> (R)-Methylmalonyl-CoA. (R)-Methylmalonyl-CoA <=> (S)-Methylmalonyl-CoA (R02765, EC 5.1.99.1). Catalysed by methylmalonyl-CoA/ethylmalonyl-CoA epimerase: mce (Jiend_39880).
  (R)-Methylmalonyl-CoA <=> Succinyl-CoA (R00833, EC 5.4.99.2). Catalysed by methylmalonyl-CoA mutase, N-terminal domain: Jiend_20400.
  Malonyl-CoA <=> 3,5,7,9,11,13,15-Heptaoxo-hexadecanoyl-[acp]. 8 Malonyl-CoA + Acyl-carrier protein <=> 3,5,7,9,11,13,15-Heptaoxo-hexadecanoyl-[acp] + 8 CO2 + 8 CoA (R09258, EC 2.3.1.-). Catalysed by minimal PKS chain-length factor (CLF/KS beta): Jiend_01490.
  3,5,7,9,11,13,15-Heptaoxo-hexadecanoyl-[acp] <=> 7,9,12-Octaketide intermediate 1 (R09259). Catalysed by minimal PKS chain-length factor (CLF/KS beta): Jiend_01490.
  7,9,12-Octaketide intermediate 1 <=> 7,9,12-Octaketide intermediate 2. 7,9,12-Octaketide intermediate 1 + NADPH + H+ <=> 7,9,12-Octaketide intermediate 2 + NADP+ (R09262, EC 1.1.1.-). Catalysed by ketoreductase: actIII (Jiend_53220).
  7,9,12-Octaketide intermediate 2 <=> 7,9,12-Octaketide intermediate 3. 7,9,12-Octaketide intermediate 2 <=> 7,9,12-Octaketide intermediate 3 + 2 H2O (R09265, EC 4.2.1.-). Catalysed by aromatase: Jiend_53210.
  Malonamoyl-[acyl-carrier protein] + Malonyl-CoA <=> 18-Carbamoyl-3,5,7,9,11,13,15,17-octaoxooctadecanoyl-[acp]. Malonamoyl-[acyl-carrier protein] + 8 Malonyl-CoA <=> 18-Carbamoyl-3,5,7,9,11,13,15,17-octaoxooctadecanoyl-[acp] + 8 CO2 + 8 CoA (R11516, EC 2.3.1.260). Catalysed by minimal PKS chain-length factor (CLF/KS beta): Jiend_01490.
  18-Carbamoyl-3,5,7,9,11,13,15,17-octaoxooctadecanoyl-[acp] <=> C-9 Reduced nonaketamide. 18-Carbamoyl-3,5,7,9,11,13,15,17-octaoxooctadecanoyl-[acp] + NADPH + H+ <=> C-9 Reduced nonaketamide + NADP+ (R06642, EC 1.1.1.-). Catalysed by ketoreductase: actIII.
  Malonyl-CoA <=> 3,5,7,9,11,13,15,17,19-Nonaoxo-eicosanoyl-[acp]. 10 Malonyl-CoA + Acyl-carrier protein <=> 3,5,7,9,11,13,15,17,19-Nonaoxo-eicosanoyl-[acp] + 10 CO2 + 10 CoA (R06643, EC 2.3.1.235, 2.3.1.-). Catalysed by minimal PKS chain-length factor (CLF/KS beta): Jiend_01490.
  7,9,12-Decaketide intermediate 1 <=> 7,9,12-Decaketide intermediate 2. 7,9,12-Decaketide intermediate 1 + NADPH + H+ <=> 7,9,12-Decaketide intermediate 2 + NADP+ (R09263, EC 1.1.1.-). Catalysed by ketoreductase: actIII.
  Long-chain trans-2-enoyl-[acyl-carrier protein] => Long-chain acyl-[acyl-carrier protein]. Long-chain acyl-[acyl-carrier protein] + NAD+ <=> Long-chain trans-2-enoyl-[acyl-carrier protein] + NADH + H+ (R13261, EC 1.3.1.118). Catalysed by meromycolic acid enoyl-[acyl-carrier protein] reductase: Jiend_48270.
  Very-long-chain trans-2-enoyl-[acyl-carrier protein] => Very-long-chain acyl-[acyl-carrier protein]. Very-long-chain acyl-[acyl-carrier protein] + NAD+ <=> Very-long-chain trans-2-enoyl-[acyl-carrier protein] + NADH + H+ (R13265, EC 1.3.1.118). Catalysed by meromycolic acid enoyl-[acyl-carrier protein] reductase: Jiend_48270.
  Ultra-long-chain mono-unsaturated trans-2-enoyl-[acyl-carrier protein] <=> Ultra-long-chain mono-unsaturated acyl-[acyl-carrier protein]. Ultra-long-chain mono-unsaturated acyl-[acyl-carrier protein] + NAD+ <=> Ultra-long-chain mono-unsaturated trans-2-enoyl-[acyl-carrier protein] + NADH + H+ (R13269, EC 1.3.1.118). Catalysed by meromycolic acid enoyl-[acyl-carrier protein] reductase: Jiend_48270.
  Ultra-long-chain di-unsaturated trans-2-enoyl-[acyl-carrier protein] <=> Ultra-long-chain di-unsaturated acyl-[acyl-carrier protein]. Ultra-long-chain di-unsaturated acyl-[acyl-carrier protein] + NAD+ <=> Ultra-long-chain di-unsaturated trans-2-enoyl-[acyl-carrier protein] + NADH + H+ (R13273, EC 1.3.1.118). Catalysed by meromycolic acid enoyl-[acyl-carrier protein] reductase: Jiend_48270.
  OPC8-CoA <=> trans-2-Enoyl-OPC8-CoA. OPC8-CoA + FAD <=> trans-2-Enoyl-OPC8-CoA + FADH2 (R07888, EC 1.3.3.6). Catalysed by acyl-CoA oxidase: Jiend_03700.
  3-Oxo-OPC8-CoA <=> OPC6-CoA. OPC6-CoA + Acetyl-CoA <=> CoA + 3-Oxo-OPC8-CoA (R07891, EC 2.3.1.16). Catalysed by acetyl-CoA acyltransferase: Jiend_11510, fadA.
  OPC6-CoA <=> trans-2-Enoyl-OPC6-CoA. OPC6-CoA + FAD <=> trans-2-Enoyl-OPC6-CoA + FADH2 (R07892, EC 1.3.3.6). Catalysed by acyl-CoA oxidase: Jiend_03700.
  3-Oxo-OPC6-CoA <=> OPC4-CoA. OPC4-CoA + Acetyl-CoA <=> CoA + 3-Oxo-OPC6-CoA (R07895, EC 2.3.1.16). Catalysed by acetyl-CoA acyltransferase: Jiend_11510, fadA.
  OPC4-CoA <=> trans-2-Enoyl-OPC4-CoA. OPC4-CoA + FAD <=> trans-2-Enoyl-OPC4-CoA + FADH2 (R07896, EC 1.3.3.6). Catalysed by acyl-CoA oxidase: Jiend_03700.
  3-Oxo-OPC4-CoA <=> (+)-7-Isojasmonic acid CoA. (+)-7-Isojasmonic acid CoA + Acetyl-CoA <=> CoA + 3-Oxo-OPC4-CoA (R07899, EC 2.3.1.16). Catalysed by acetyl-CoA acyltransferase: Jiend_11510, fadA.
  (2S)-Ethylmalonyl-CoA <=> (2R)-Ethylmalonyl-CoA (R09979, EC 5.1.99.1). Catalysed by methylmalonyl-CoA/ethylmalonyl-CoA epimerase: mce.
  2-Oxoglutarate <=> L-Glutamate. L-Glutamate + NADP+ + H2O <=> 2-Oxoglutarate + Ammonia + NADPH + H+ (R00248, EC 1.4.1.13, 1.4.1.4). Catalysed by glutamate dehydrogenase (NADP+): Jiend_00810; glutamate synthase (NADPH) large chain: Jiend_46390; glutamate synthase (NADPH) small chain: Jiend_46400.
  5'-Methylthioadenosine <=> 5-Methylthio-D-ribose. 5'-Methylthioadenosine + H2O <=> Adenine + 5-Methylthio-D-ribose (R01401, EC 3.2.2.9). Catalysed by adenosylhomocysteine nucleosidase: Jiend_09630.
  Cobyrinate <=> Cob(II)yrinate a,c diamide. Cobyrinate + 2 L-Glutamine + 2 ATP + 2 H2O <=> Cob(II)yrinate a,c diamide + 2 L-Glutamate + 2 ADP + 2 Orthophosphate (R05815, EC 6.3.5.11). Catalysed by cobyrinic acid a,c-diamide synthase: cobB (Jiend_40770).
  trans-Anhydromevalonate 5-phosphate <=> Isopentenyl phosphate. trans-Anhydromevalonate 5-phosphate <=> Isopentenyl phosphate + CO2 (R12895, EC 4.1.1.126). Catalysed by flavin prenyltransferase: ubiX.
  Chorismate <=> 2-Amino-2-deoxyisochorismate. 2-Amino-2-deoxyisochorismate + L-Glutamate <=> Chorismate + L-Glutamine (R08956, EC 2.6.1.86). Catalysed by 2-amino-4-deoxychorismate synthase: phzE1 (Jiend_49390).
  (5S,6S)-6-Amino-5-hydroxycyclohexa-1,3-diene-1-carboxylate <=> (1R,6S)-6-Amino-5-oxocyclohex-2-ene-1-carboxylate (R09707, EC 5.3.3.17). Catalysed by trans-2,3-dihydro-3-hydroxyanthranilate isomerase: Jiend_21670.
  Dolichyl phosphate D-mannose + [Protein]-L-serine <=> (Man)1 (Ser/Thr)1. Dolichyl phosphate D-mannose + [Protein]-L-serine <=> Dolichyl phosphate + G13027 (R07620, EC 2.4.1.109). Catalysed by dolichyl-phosphate-mannose-protein mannosyltransferase: Jiend_21140.
  CTP + D-Ribitol 5-phosphate <=> CDP-ribitol. CTP + D-Ribitol 5-phosphate <=> Diphosphate + CDP-ribitol (R02921, EC 2.7.7.40). Catalysed by ribitol-5-phosphate 2-dehydrogenase (NADP+) / D-ribitol-5-phosphate cytidylyltransferase: Jiend_08940.
  5-Aminopentanoate <=> 5-Oxopentanoate. 5-Aminopentanoate + 2-Oxoglutarate <=> 5-Oxopentanoate + L-Glutamate (R02274, EC 2.6.1.48). Catalysed by 4-aminobutyrate aminotransferase / (S)-3-amino-2-methylpropionate transaminase / 5-aminovalerate transaminase: gabT.
  5-Oxopentanoate <=> Glutarate. 5-Oxopentanoate + NAD+ + H2O <=> Glutarate + NADH + H+ (R02401, EC 1.2.1.20). Catalysed by succinate-semialdehyde dehydrogenase / glutarate-semialdehyde dehydrogenase: Jiend_08210, gabD_2.
  Glutaryl-CoA <=> Crotonoyl-CoA. Glutaryl-CoA + Electron-transferring flavoprotein <=> Crotonoyl-CoA + Reduced electron-transferring flavoprotein + CO2 (R02488, EC 1.3.8.6). Catalysed by glutaryl-CoA dehydrogenase: Jiend_23140.
  1,4-Dihydroxy-2-naphthoyl-CoA <=> 1,4-Dihydroxy-2-naphthoate. 1,4-Dihydroxy-2-naphthoyl-CoA + H2O <=> 1,4-Dihydroxy-2-naphthoate + CoA (R07262, EC 3.1.2.28). Catalysed by 1,4-dihydroxy-2-naphthoyl-CoA hydrolase: Jiend_05070.
  L-2-Aminoadipate <=> 2-Oxoadipate. L-2-Aminoadipate + 2-Oxoglutarate <=> 2-Oxoadipate + L-Glutamate (R01939, EC 2.6.1.39). Catalysed by 2-aminoadipate transaminase: Jiend_28520, Jiend_29700.
  Hydrogenobyrinate <=> Hydrogenobyrinate a,c diamide. Hydrogenobyrinate + 2 L-Glutamine + 2 ATP + 2 H2O <=> Hydrogenobyrinate a,c diamide + 2 Orthophosphate + 2 L-Glutamate + 2 ADP (R05224, EC 6.3.5.9). Catalysed by cobyrinic acid a,c-diamide synthase: cobB.
  D-Glycerate <=> 2-Phospho-D-glycerate. D-Glycerate + ATP <=> 2-Phospho-D-glycerate + ADP (R08572, EC 2.7.1.165). Catalysed by glycerate 2-kinase: Jiend_44900.
  2-Phosphoglycolate <=> Glycolate. 2-Phosphoglycolate + H2O <=> Glycolate + Orthophosphate (R01334, EC 3.1.3.18). Catalysed by phosphoglycolate phosphatase: Jiend_23350.
  Glycolate + Oxygen <=> Glyoxylate + Hydrogen peroxide (R00475, EC 1.1.3.15). Catalysed by glycolate dehydrogenase FAD-linked subunit: Jiend_33850.
  Glyoxylate + L-Glutamate <=> 2-Oxoglutarate + Glycine. Glycine + 2-Oxoglutarate <=> Glyoxylate + L-Glutamate (R00372, EC 2.6.1.-). Catalysed by 2-aminoadipate transaminase: Jiend_28520, Jiend_29700.
  Glyoxylate <=> Glycine. L-Alanine + Glyoxylate <=> Pyruvate + Glycine (R00369, EC 2.6.1.-). Catalysed by 2-aminoadipate transaminase: Jiend_28520, Jiend_29700.
  Malonyl-[acp] methyl ester <=> 3-Ketoglutaryl-[acp] methyl ester. Malonyl-[acp] methyl ester + Malonyl-[acyl-carrier protein] <=> 3-Ketoglutaryl-[acp] methyl ester + CO2 + Acyl-carrier protein (R10115, EC 2.3.1.179). Catalysed by 3-oxoacyl-[acyl-carrier-protein] synthase II: fabF_2.
  3-Ketoglutaryl-[acp] methyl ester <=> 3-Hydroxyglutaryl-[acp] methyl ester. 3-Ketoglutaryl-[acp] methyl ester + NADPH + H+ <=> 3-Hydroxyglutaryl-[acp] methyl ester + NADP+ (R10116, EC 1.1.1.100). Catalysed by 3-oxoacyl-[acyl-carrier protein] reductase: Jiend_09130, Jiend_15410, Jiend_21610, fabG_1, Jiend_39210, Jiend_47800, Jiend_51410.
  Glutaryl-[acp] methyl ester <=> 3-Ketopimeloyl-[acp] methyl ester. Glutaryl-[acp] methyl ester + Malonyl-[acyl-carrier protein] <=> 3-Ketopimeloyl-[acp] methyl ester + CO2 + Acyl-carrier protein (R10119, EC 2.3.1.179). Catalysed by 3-oxoacyl-[acyl-carrier-protein] synthase II: fabF_2.
  3-Ketopimeloyl-[acp] methyl ester <=> 3-Hydroxypimeloyl-[acp] methyl ester. 3-Ketopimeloyl-[acp] methyl ester + NADPH + H+ <=> 3-Hydroxypimeloyl-[acp] methyl ester + NADP+ (R10120, EC 1.1.1.100). Catalysed by 3-oxoacyl-[acyl-carrier protein] reductase: Jiend_09130, Jiend_15410, Jiend_21610, fabG_1, Jiend_39210, Jiend_47800, Jiend_51410.
  Uridine <=> alpha-D-Ribose 1-phosphate. Uridine + Orthophosphate <=> Uracil + alpha-D-Ribose 1-phosphate (R01876, EC 2.4.2.2). Catalysed by pyrimidine-nucleoside phosphorylase: pyn (Jiend_50070).
  Demethylmenaquinol <=> Menaquinol. Demethylmenaquinol + S-Adenosyl-L-methionine <=> Menaquinol + S-Adenosyl-L-homocysteine (R09736, EC 2.1.1.163). Catalysed by demethylmenaquinone methyltransferase / 2-methoxy-6-polyprenyl-1,4-benzoquinol methylase: menG.
  UDP-glucose <=> UDP-glucuronate. UDP-glucose + H2O + 2 NAD+ <=> UDP-glucuronate + 2 NADH + 2 H+ (R00286, EC 1.1.1.22). Catalysed by UDPglucose 6-dehydrogenase: Jiend_19150, Jiend_51570.
  D-Xylulose <=> D-Xylulose 5-phosphate. ATP + D-Xylulose <=> ADP + D-Xylulose 5-phosphate (R01639, EC 2.7.1.17). Catalysed by xylulokinase: Jiend_37370, xylB (Jiend_40170), Jiend_55570.
  4-Methylbenzyl alcohol <=> p-Tolualdehyde. 4-Methylbenzyl alcohol + NAD+ <=> p-Tolualdehyde + NADH + H+ (R05282, EC 1.1.1.90). Catalysed by aryl-alcohol dehydrogenase: Jiend_04060.
  2-Methylbenzyl alcohol <=> 2-Methylbenzaldehyde. 2-Methylbenzyl alcohol + NAD+ <=> 2-Methylbenzaldehyde + NADH + H+ (R05348, EC 1.1.1.90). Catalysed by aryl-alcohol dehydrogenase: Jiend_04060.
  3-Methylbenzyl alcohol <=> 3-Methylbenzaldehyde. 3-Methylbenzyl alcohol + NAD+ <=> 3-Methylbenzaldehyde + NADH + H+ (R05347, EC 1.1.1.90). Catalysed by aryl-alcohol dehydrogenase: Jiend_04060.
  Phenylacetyl-CoA <=> 2-(1,2-Epoxy-1,2-dihydrophenyl)acetyl-CoA. Phenylacetyl-CoA + Oxygen + NADPH + H+ <=> 2-(1,2-Epoxy-1,2-dihydrophenyl)acetyl-CoA + H2O + NADP+ (R09838, EC 1.14.13.149). Catalysed by ring-1,2-phenylacetyl-CoA epoxidase subunit PaaA: paaA (Jiend_24870); ring-1,2-phenylacetyl-CoA epoxidase subunit PaaC: paaC (Jiend_24860); ring-1,2-phenylacetyl-CoA epoxidase subunit PaaD: paaD (Jiend_24850); ring-1,2-phenylacetyl-CoA epoxidase subunit PaaE: paaE (Jiend_24840).
  2-(1,2-Epoxy-1,2-dihydrophenyl)acetyl-CoA <=> 2-Oxepin-2(3H)-ylideneacetyl-CoA (R09837, EC 5.3.3.18). Catalysed by 2-(1,2-epoxy-1,2-dihydrophenyl)acetyl-CoA isomerase: paaG_2 (Jiend_21800).
  3-Oxo-5,6-dehydrosuberyl-CoA <=> 5-Carboxy-2-pentenoyl-CoA. 3-Oxo-5,6-dehydrosuberyl-CoA + CoA <=> 5-Carboxy-2-pentenoyl-CoA + Acetyl-CoA (R09839, EC 2.3.1.223). Catalysed by 2-(1,2-epoxy-1,2-dihydrophenyl)acetyl-CoA isomerase: paaG_2.
  5-Carboxy-2-pentenoyl-CoA <=> (3S)-3-Hydroxyadipyl-CoA. 5-Carboxy-2-pentenoyl-CoA + H2O <=> (3S)-3-Hydroxyadipyl-CoA (R06942, EC 4.2.1.17). Catalysed by enoyl-CoA hydratase: paaG_1.
  (3S)-3-Hydroxyadipyl-CoA <=> 3-Oxoadipyl-CoA. (3S)-3-Hydroxyadipyl-CoA + NAD+ <=> 3-Oxoadipyl-CoA + NADH + H+ (R06941, EC 1.1.1.157). Catalysed by 3-hydroxybutyryl-CoA dehydrogenase: Jiend_26440, Jiend_39690, paaH (Jiend_39790).
  3-Oxoadipyl-CoA <=> Succinyl-CoA. Succinyl-CoA + Acetyl-CoA <=> CoA + 3-Oxoadipyl-CoA (R00829, EC 2.3.1.16). Catalysed by acetyl-CoA acyltransferase: Jiend_11510, fadA.
  L-Galactose <=> L-Galactono-1,4-lactone. L-Galactose + NAD+ <=> L-Galactono-1,4-lactone + NADH + H+ (R07675, EC 1.1.1.122). Catalysed by D-threo-aldose 1-dehydrogenase: Jiend_03580, Jiend_57480.
  (6Z,9Z,12Z,15Z,18Z,21Z)-Tetracosahexaenoyl-CoA => (2E,6Z,9Z,12Z,15Z,18Z,21Z)-Tetracosaheptaenoyl-CoA. (6Z,9Z,12Z,15Z,18Z,21Z)-Tetracosahexaenoyl-CoA + Oxygen <=> (2E,6Z,9Z,12Z,15Z,18Z,21Z)-Tetracosaheptaenoyl-CoA + Hydrogen peroxide (R07934, EC 1.3.3.6). Catalysed by acyl-CoA oxidase: Jiend_03700.
  (6Z,9Z,12Z,15Z,18Z)-Tetracosapentaenoyl-CoA => (2E,6Z,9Z,12Z,15Z,18Z)-Tetracosahexaenoyl-CoA. (6Z,9Z,12Z,15Z,18Z)-Tetracosapentaenoyl-CoA + Oxygen <=> (2E,6Z,9Z,12Z,15Z,18Z)-Tetracosahexaenoyl-CoA + Hydrogen peroxide (R07950, EC 1.3.3.6). Catalysed by acyl-CoA oxidase: Jiend_03700.
  Anthraniloyl-CoA <=> 2-Methylquinolin-4-ol. Anthraniloyl-CoA + 2 Malonyl-CoA <=> 2-Methylquinolin-4-ol + 3 CO2 + 3 CoA (R12049, EC 2.3.1.-). Catalysed by acyl carrier protein: Jiend_09150, acpP_1 (Jiend_43700), acpP_2 (Jiend_53420).
  Indoleglycerol phosphate <=> Indole. Indoleglycerol phosphate <=> Indole + D-Glyceraldehyde 3-phosphate (R02340, EC 4.2.1.20). Catalysed by tryptophan synthase alpha chain: trpA_1, trpA_2; tryptophan synthase beta chain: trpB_1, trpB_2.
  Acetate <=> Acetyl-CoA. ATP + Acetate + CoA <=> AMP + Diphosphate + Acetyl-CoA (R00235, EC 6.2.1.1). Catalysed by acetyl-CoA synthetase: acsA (Jiend_24390).
  5,10-Methylenetetrahydrofolate <=> 5-Methyltetrahydrofolate. 5-Methyltetrahydrofolate + NAD+ <=> 5,10-Methylenetetrahydrofolate + NADH + H+ (R07168, EC 1.5.1.54). Catalysed by methylenetetrahydrofolate reductase (NADH): Jiend_45530.
  2-Oxo-3-hydroxy-4-phosphobutanoate <=> O-Phospho-4-hydroxy-L-threonine. O-Phospho-4-hydroxy-L-threonine + 2-Oxoglutarate <=> 2-Oxo-3-hydroxy-4-phosphobutanoate + L-Glutamate (R05085, EC 2.6.1.52). Catalysed by phosphoserine aminotransferase: serC.
  Thiamin monophosphate <=> Thiamine. Thiamin monophosphate + H2O <=> Thiamine + Orthophosphate (R02135, EC 3.1.3.100). Catalysed by ribosome biogenesis GTPase / thiamine phosphate phosphatase: rsgA_1 (Jiend_38470), rsgA_2 (Jiend_47170).
  L-Tryptophan <=> Tryptamine. L-Tryptophan <=> Tryptamine + CO2 (R00685, EC 4.1.1.105, 4.1.1.28). Catalysed by aromatic-L-amino-acid/L-tryptophan decarboxylase: Jiend_46730.
  2-trans,6-trans-Farnesal <=> Farnesoic acid. 2-trans,6-trans-Farnesal + NAD+ + H2O <=> Farnesoic acid + NADH + H+ (R08146, EC 1.2.1.3). Catalysed by aldehyde dehydrogenase (NAD+): Jiend_04050, Jiend_20470, dhaS.
  3-Ureidopropionate <=> beta-Alanine. 3-Ureidopropionate + H2O <=> beta-Alanine + CO2 + Ammonia (R00905, EC 3.5.1.6). Catalysed by beta-ureidopropionase / N-carbamoyl-L-amino-acid hydrolase: Jiend_16790.
  (R)-3-Ureidoisobutyrate <=> (R)-3-Amino-2-methylpropanoate. (R)-3-Ureidoisobutyrate + H2O <=> (R)-3-Amino-2-methylpropanoate + CO2 + Ammonia (R04666, EC 3.5.1.6). Catalysed by beta-ureidopropionase / N-carbamoyl-L-amino-acid hydrolase: Jiend_16790.
  (S)-Allantoin <=> Allantoate. (S)-Allantoin + H2O <=> Allantoate (R02425, EC 3.5.2.5). Catalysed by allantoinase: Jiend_58550.
  L-Threonine <=> 2-Oxobutanoate. L-Threonine <=> 2-Oxobutanoate + Ammonia (R00996, EC 4.3.1.19). Catalysed by threonine dehydratase: ilvA (Jiend_19290).
  (Gal)1 (GlcNAc)2 (S)1 <=> (Gal)1 (GlcNAc)1 (S)1. G13074 + H2O <=> G01391 + N-Acetyl-D-glucosamine (R07809, EC 3.2.1.52). Catalysed by hexosaminidase: Jiend_42590.
  (Gal)1 (GlcNAc)2 (S)2 <=> (Gal)1 (GlcNAc)1 (S)1. G13073 + H2O <=> G01391 + N-Acetyl-D-glucosamine 6-sulfate (R07810, EC 3.2.1.52). Catalysed by hexosaminidase: Jiend_42590.
  S-Adenosyl-L-homocysteine <=> S-Ribosyl-L-homocysteine. S-Adenosyl-L-homocysteine + H2O <=> S-Ribosyl-L-homocysteine + Adenine (R00194, EC 3.2.2.9). Catalysed by adenosylhomocysteine nucleosidase: Jiend_09630.
  L-Cystathionine <=> L-Cysteine. L-Cystathionine + H2O <=> L-Cysteine + Ammonia + 2-Oxobutanoate (R01001, EC 4.4.1.1). Catalysed by cystathionine gamma-lyase: cysA_1 (Jiend_14170).
  L-Tyrosine <=> Tyramine. L-Tyrosine <=> Tyramine + CO2 (R00736, EC 4.1.1.28). Catalysed by aromatic-L-amino-acid/L-tryptophan decarboxylase: Jiend_46730.
  Very-long-chain acyl-CoA <=> Very-long-chain alpha-carboxyacyl-CoA. ATP + Very-long-chain acyl-CoA + HCO3- <=> ADP + Orthophosphate + Very-long-chain alpha-carboxyacyl-CoA (R13256, EC 6.4.1.-). Catalysed by acetyl-CoA/propionyl-CoA/long-chain acyl-CoA carboxylase, biotin carboxylase, biotin carboxyl carrier protein: Jiend_20230; propionyl-CoA/long-chain acyl-CoA carboxylase carboxyl transferase subunit: Jiend_20070.
  (2R)-O-Phospho-3-sulfolactate <=> (2R)-3-Sulfolactate. (2R)-O-Phospho-3-sulfolactate + H2O <=> (2R)-3-Sulfolactate + Orthophosphate (R05789, EC 3.1.3.71). Catalysed by 2-phosphosulfolactate phosphatase: Jiend_26590.
  (2R)-3-Sulfolactate <=> 3-Sulfopyruvate. (2R)-3-Sulfolactate + NAD+ <=> 3-Sulfopyruvate + NADH + H+ (R07136, EC 1.1.1.37). Catalysed by malate dehydrogenase: Jiend_37180.
  L-Arginine <=> L-Ornithine + Urea. L-Arginine + H2O <=> L-Ornithine + Urea (R00551, EC 3.5.3.1). Catalysed by arginase: Jiend_39950.
  L-2-Aminoadipate <=> LysW-gamma-L-alpha-aminoadipate. L-2-Aminoadipate + alpha-Aminoadipate carrier protein LysW + ATP <=> LysW-gamma-L-alpha-aminoadipate + ADP + Orthophosphate (R09775, EC 6.3.2.43). Catalysed by [lysine-biosynthesis-protein LysW]---L-2-aminoadipate ligase: Jiend_51340.
  Propanoyl-CoA <=> Propenoyl-CoA. Propanoyl-CoA + Oxygen <=> Propenoyl-CoA + Hydrogen peroxide (R12356, EC 1.3.3.6). Catalysed by acyl-CoA oxidase: Jiend_03700.
  3-Oxopropanoate <=> Acetyl-CoA. 3-Oxopropanoate + CoA + NAD+ <=> Acetyl-CoA + CO2 + NADH + H+ (R00705, EC 1.2.1.18, 1.2.1.27). Catalysed by malonate-semialdehyde dehydrogenase (acetylating) / methylmalonate-semialdehyde dehydrogenase: mmsA_1 (Jiend_48680), mmsA_2 (Jiend_56940).
  3-Oxopropanoate <=> Acetyl-CoA. 3-Oxopropanoate + CoA + NADP+ <=> Acetyl-CoA + CO2 + NADPH + H+ (R00706, EC 1.2.1.18). Catalysed by malonate-semialdehyde dehydrogenase (acetylating) / methylmalonate-semialdehyde dehydrogenase: mmsA_1, mmsA_2.
  (S)-Hemiketal <=> (S)-DNPA. (S)-Hemiketal <=> (S)-DNPA + H2O (R09308, EC 4.2.1.-). Catalysed by actinorhodin biosynthesis protein ActVIA: Jiend_53060.
  L-Ribulose 5-phosphate <=> D-Xylulose 5-phosphate (R05850, EC 5.1.3.4). Catalysed by L-ribulose-5-phosphate 4-epimerase: Jiend_56070, araD (Jiend_58190).
  D-Galacturonate <=> D-Tagaturonate (R01983, EC 5.3.1.12). Catalysed by glucuronate isomerase: Jiend_01980.
  Acetoacetate <=> (R)-3-Hydroxybutanoate. (R)-3-Hydroxybutanoate + NAD+ <=> Acetoacetate + NADH + H+ (R01361, EC 1.1.1.30). Catalysed by 3-hydroxybutyrate dehydrogenase: bdh (Jiend_07100).
  dTDP-3-methyl-4-oxo-2,6-dideoxy-D-glucose <=> dTDP-3-methyl-4-oxo-2,6-dideoxy-L-allose (R08934, EC 5.1.3.-). Catalysed by 5-epimerase: rfbC.
  dTDP-4-oxo-2,6-dideoxy-D-allose <=> dTDP-4-oxo-2,6-dideoxy-L-mannose (R06433, EC 5.1.3.-). Catalysed by 5-epimerase: rfbC.
  L-Serine <=> Pyruvate. L-Serine <=> Pyruvate + Ammonia (R00220, EC 4.3.1.19). Catalysed by threonine dehydratase: ilvA.
  3-Aminopropanal <=> beta-Alanine. 3-Aminopropanal + NAD+ + H2O <=> beta-Alanine + NADH + H+ (R00904, EC 1.2.1.3). Catalysed by aldehyde dehydrogenase (NAD+): Jiend_04050, Jiend_20470, dhaS.
  L-Aspartate <=> (2S)-2-Nitrobutanedioate. L-Aspartate + 3 NADPH + 3 H+ + 3 Oxygen <=> (2S)-2-Nitrobutanedioate + 3 NADP+ + 4 H2O (R12907, EC 1.14.13.248). Catalysed by L-aspartate N-monooxygenase (nitrosuccinate-forming): Jiend_53570.
  (2S)-2-Nitrobutanedioate <=> Nitrite. (2S)-2-Nitrobutanedioate <=> Fumarate + Nitrite (R12947, EC 4.3.99.5). Catalysed by nitrosuccinate lyase: Jiend_53580.
  8-Amino-7-(carboxyamino)nonanoate <=> Dethiobiotin. 8-Amino-7-(carboxyamino)nonanoate + ATP <=> Dethiobiotin + ADP + Orthophosphate (R12934, EC 6.3.3.3). Catalysed by dethiobiotin synthetase: bioD.
  CDP-3,6-dideoxy-D-glucose <=> CDP-3,6-dideoxy-D-mannose (R04266, EC 5.1.3.10). Catalysed by CDP-paratose 2-epimerase: Jiend_27840.
  UDP-N-acetyl-alpha-D-glucosamine <=> UDP-N-acetyl-2-amino-2-deoxy-D-glucuronate. UDP-N-acetyl-alpha-D-glucosamine + 2 NAD+ + H2O <=> UDP-N-acetyl-2-amino-2-deoxy-D-glucuronate + 2 NADH + 2 H+ (R00421, EC 1.1.1.136). Catalysed by UDP-N-acetyl-D-glucosamine dehydrogenase: Jiend_00980, Jiend_51280, Jiend_55680.
  UDP-2-acetamido-3-amino-2,3-dideoxy-alpha-D-glucuronate <=> UDP-2,3-diacetamido-2,3-dideoxy-alpha-D-glucuronate. Acetyl-CoA + UDP-2-acetamido-3-amino-2,3-dideoxy-alpha-D-glucuronate <=> CoA + UDP-2,3-diacetamido-2,3-dideoxy-alpha-D-glucuronate (R10100, EC 2.3.1.201). Catalysed by UDP-2-acetamido-3-amino-2,3-dideoxy-glucuronate N-acetyltransferase: Jiend_08890.
  1D-myo-Inositol 3-phosphate <=> myo-Inositol. 1D-myo-Inositol 3-phosphate + H2O <=> myo-Inositol + Orthophosphate (R01187, EC 3.1.3.25). Catalysed by myo-inositol-1(or 4)-monophosphatase: suhB (Jiend_11790), Jiend_52820.
  5-Hydroxy-L-tryptophan <=> Serotonin. 5-Hydroxy-L-tryptophan <=> Serotonin + CO2 (R02701, EC 4.1.1.28). Catalysed by aromatic-L-amino-acid/L-tryptophan decarboxylase: Jiend_46730.
  3,4-Dihydroxy-L-phenylalanine <=> Dopamine. 3,4-Dihydroxy-L-phenylalanine <=> Dopamine + CO2 (R02080, EC 4.1.1.28). Catalysed by aromatic-L-amino-acid/L-tryptophan decarboxylase: Jiend_46730.
  2-Oxo-2,3-dihydrofuran-5-acetate <=> 3-Oxoadipate. 2-Oxo-2,3-dihydrofuran-5-acetate + H2O <=> 3-Oxoadipate (R02991, EC 3.1.1.24). Catalysed by 3-oxoadipate enol-lactonase: Jiend_34260, pcaD (Jiend_58680).
  1-Acyl-sn-glycerol 3-phosphate <=> Phosphatidate. Phosphatidate + CoA <=> 1-Acyl-sn-glycerol 3-phosphate + Acyl-CoA (R02241, EC 2.3.1.51). Catalysed by 1-acyl-sn-glycerol-3-phosphate acyltransferase: Jiend_14190, Jiend_41790, Jiend_60100.
  dTDP-3-oxo-2,6-dideoxy-D-glucose <=> dTDP-2,6-dideoxy-D-kanosamine (R08928). Catalysed by dTDP-3-amino-2,3,6-trideoxy-4-keto-D-glucose/dTDP-3-amino-3,4,6-trideoxy-alpha-D-glucose/dTDP-2,6-dideoxy-D-kanosamine transaminase: Jiend_53130.
  2,5-Dioxopentanoate <=> 2-Oxoglutarate. 2,5-Dioxopentanoate + NADP+ + H2O <=> 2-Oxoglutarate + NADPH + H+ (R00264, EC 1.2.1.3). Catalysed by aldehyde dehydrogenase (NAD+): Jiend_04050, Jiend_20470, dhaS.
  Sedoheptulose 7-phosphate <=> D-glycero-alpha-D-manno-Heptose 7-phosphate (R09769, EC 5.3.1.28). Catalysed by D-sedoheptulose 7-phosphate isomerase: gmhA.
  delta-Carotene <=> alpha-Carotene (R06962, EC 5.5.1.19). Catalysed by lycopene beta-cyclase: Jiend_61320.
  N-Acetylmuramic acid alpha-1-phosphate <=> UDP-N-acetylmuramate. N-Acetylmuramic acid alpha-1-phosphate + UTP <=> UDP-N-acetylmuramate + Diphosphate (R11025, EC 2.7.7.99). Catalysed by N-acetyl-alpha-D-muramate 1-phosphate uridylyltransferase: Jiend_45110.
  Prephenate <=> 3-(4-Hydroxyphenyl)pyruvate. Prephenate + NAD+ <=> 3-(4-Hydroxyphenyl)pyruvate + CO2 + NADH + H+ (R01728, EC 1.3.1.12). Catalysed by prephenate dehydrogenase: Jiend_14740.
